One subsystem of AGORA2 Bacillus megaterium NBRC 15308 ATCC 14581, a genome-scale metabolic model of Bacillus megaterium NBRC 15308 ATCC 14581, version 2.01: 3 reactions and 13 genes.

1. Superoxide Dismutase, EC 1.15.1.1
   2 H+ + 2 superoxide => Hydrogen peroxide + O2  (cytosol)
   Genes: BMT_RS10275 or BMT_RS07610 or (BMT_RS04095 or BMT_RS24245)
   KEGG R00275; MetaNetX MNXR104498

2. hydrogen peroxide reductase (thioredoxin), EC 1.11.1.7
   Hydrogen peroxide + Reduced thioredoxin => 2 H2O + Oxidized thioredoxin  (cytosol)
   Genes: BMT_RS23525 or BMT_RS03855 or BMT_RS02130 or BMT_RS07230
   MetaNetX MNXR84323

3. Hydrogen-Peroxide:Hydrogen-Peroxide Oxidoreductase Ec:1.11.1.6
   2 Hydrogen peroxide => 2 H2O + O2  (cytosol)
   Genes: BMT_RS26360 or BMT_RS06095 or BMT_RS09735 or BMT_RS12360 or BMT_RS19715
   MetaNetX MNXR1045

Subsystem: ROS detoxification